One subsystem of AGORA2 Bacillus amyloliquefaciens TA208, a genome-scale metabolic model of Bacillus amyloliquefaciens TA208, version 2.01: 17 reactions and 15 genes.

- Citrate ⇌ cis-Aconitate + Water in the cytosol. aconitase (half-reaction A, Citrate hydro-lyase) (EC 4.2.1.3), encoded by BAMTA208_RS07845 and BAMTA208_RS07845.
- cis-Aconitate + Water ⇌ Isocitrate in the cytosol. aconitase (half-reaction B, Isocitrate hydro-lyase) (EC 4.2.1.3), encoded by BAMTA208_RS07845 and BAMTA208_RS07845.
- Citrate → Acetate + Oxaloacetate in the cytosol. Citrate Lyase (EC 4.1.3.6), no gene assigned.
- L-malate + Nicotinamide adenine dinucleotide ⇌ proton + Nicotinamide adenine dinucleotide - reduced + Oxaloacetate in the cytosol. Malate Dehydrogenase (EC 1.1.1.299, 1.1.1.37), encoded by BAMTA208_RS13755.
- Citrate + Coenzyme A + proton ⇌ Acetyl-CoA + Water + Oxaloacetate in the cytosol. Oxaloacetate synthase, reversible (EC 2.3.3.1, 2.3.3.3, 4.1.3.7), encoded by BAMTA208_RS04490 or BAMTA208_RS13765.
- ATP + Oxaloacetate ⇌ ADP + Carbon dioxide + Phosphoenolpyruvate in the cytosol. phosphoenolpyruvate carboxykinase (EC 4.1.1.49), encoded by BAMTA208_RS14385.
- Flavin adenine dinucleotide reduced + Ubiquinone-8 ⇌ Flavin adenine dinucleotide oxidized + Ubiquinol-8 in the cytosol. succinate dehyrdogenase (EC 1.3.99.1), encoded by (BAMTA208_RS13430 and BAMTA208_RS13425) or BAMTA208_RS13435.
- 3-Carboxy-1-hydroxypropyl-ThPP + lipoamide ⇌ S-Succinyldihydrolipoamide + Thiamine diphosphate in the cytosol. 3-Carboxy-1-hydroxypropyl-ThPP:lipoamide (EC 1.2.4.2), encoded by BAMTA208_RS07280.
- 2-Oxoglutarate + proton + Thiamine diphosphate → 3-Carboxy-1-hydroxypropyl-ThPP + Carbon dioxide in the cytosol. 2-oxoglutarate dehydrogenase (EC 1.2.4.2), encoded by BAMTA208_RS07280.
- Fumarate + Menaquinol 8 → Menaquinone 8 + Succinate in the cytosol. fumarate reductase (EC 1.3.99.1), encoded by BAMTA208_RS13430 or unknown genes and BAMTA208_RS13435 and unknown genes or (BAMTA208_RS13430 and BAMTA208_RS13425).
- Flavin adenine dinucleotide oxidized + Succinate ⇌ Flavin adenine dinucleotide reduced + Fumarate in the cytosol. succinate dehydrogenase (EC 1.3.5.2), encoded by BAMTA208_RS13425 and BAMTA208_RS13430 and BAMTA208_RS13435.
- 2-Demethylmenaquinol 8 + Fumarate → 2-Demethylmenaquinone 8 + Succinate in the cytosol. fumarate reductase (EC 1.3.99.1), encoded by BAMTA208_RS13430 or (unknown gene and BAMTA208_RS13435 and unknown genes or (BAMTA208_RS13425 and BAMTA208_RS13430).
- Ubiquinone-8 + Succinate → Fumarate + Ubiquinol-8 in the cytosol. succinate dehydrogenase (irreversible) (EC 1.3.5.2), encoded by BAMTA208_RS13430 or (unknown gene and BAMTA208_RS13435 and unknown genes or (BAMTA208_RS13430 and BAMTA208_RS13425).
- Fumarate + Water ⇌ L-malate in the cytosol. Fumarase (EC 4.2.1.2), encoded by BAMTA208_RS16120.
- L-malate + Nicotinamide adenine dinucleotide → Carbon dioxide + Nicotinamide adenine dinucleotide - reduced + Pyruvate in the cytosol. malic enzyme (NAD) (EC 1.1.1.38), encoded by BAMTA208_RS18115 or BAMTA208_RS14120.
- ATP + Coenzyme A + Succinate ⇌ ADP + hydrogenphosphate + Succinyl-CoA in the cytosol. succinyl-CoA synthetase (ADP-forming) (EC 6.2.1.5), encoded by BAMTA208_RS08820 and BAMTA208_RS08815.
- dihydrolipoamide + Succinyl-CoA → S-Succinyldihydrolipoamide + Coenzyme A in the cytosol. succinyl-CoA:enzyme N6-(dihydrolipoyl)lysine S-succinyltransferase, irreversible, encoded by BAMTA208_RS07285.

Genes: BAMTA208_RS07280, BAMTA208_RS07845, BAMTA208_RS13430, BAMTA208_RS13435, BAMTA208_RS13425, BAMTA208_RS16120, BAMTA208_RS13755, BAMTA208_RS18115, BAMTA208_RS14120, BAMTA208_RS04490, BAMTA208_RS13765, BAMTA208_RS14385, BAMTA208_RS08820, BAMTA208_RS08815, BAMTA208_RS07285

Subsystem: Citric acid cycle